One subsystem of Model Exported from COBRA Toolbox (cnapy-org/CNApy-projects), a genome-scale metabolic model of Escherichia coli str. K-12 substr. MG1655: 13 reactions and 13 genes.
The model file names no subsystems; reactions are grouped by the subsystem or pathway that their identifiers have in BiGG, VMH, KEGG or MetaCyc, so a group may be only a fragment of its pathway.

1. Homoserine O-succinyltransferase, EC 2.3.1.46
   L-Homoserine + Succinyl-CoA => O-Succinyl-L-homoserine + CoA  (cytoplasm)
   Genes: metA [b4013]

2. O-succinylhomoserine lyase (L-cysteine), EC 2.5.1.48
   L-Cysteine + O-Succinyl-L-homoserine => H+ + L-Cystathionine + Succinate  (cytoplasm)
   Genes: metB [b3939]

3. Cystathionine b-lyase, EC 4.4.1.8
   L-Cystathionine + H2O => Ammonium + Pyruvate + L-Homocysteine  (cytoplasm)
   Genes: metC [b3008] or malY [b1622]

4. Homocysteine S-methyltransferase, EC 2.1.1.10
   S-Adenosyl-L-methionine + L-Homocysteine => H+ + L-Methionine + S-Adenosyl-L-homocysteine  (cytoplasm)
   Genes: mmuM [b0261]

5. S-adenosylhomocysteine nucleosidase, EC 3.2.2.9
   S-Adenosyl-L-homocysteine + H2O => S-Ribosyl-L-homocysteine + Adenine  (cytoplasm)
   Genes: mtn [b0159]

6. S-ribosylhomocysteine cleavage enzyme, EC 4.4.1.21
   S-Ribosyl-L-homocysteine => 4,5-dihydroxy-2,3-pentanedione + L-Homocysteine  (cytoplasm)
   Genes: luxS [b2687]

7. Autoinducer-2 kinase
   4,5-dihydroxy-2,3-pentanedione + ATP => H+ + ADP + (4S)-4-hydroxy-5-phosphonooxypentane-2,3-dione  (cytoplasm)
   Genes: lsrK [b1511]

8. Phospho-AI-2 isomerase
   (4S)-4-hydroxy-5-phosphonooxypentane-2,3-dione => 3-hydroxy-5-phosphonooxypentane-2,4-dione  (cytoplasm)
   Genes: lsrG [b1518]

9. 3-hydroxy-2,4-pentadione 5-phosphate thiolase
   3-hydroxy-5-phosphonooxypentane-2,4-dione + CoA => Dihydroxyacetone phosphate + Acetyl-CoA  (cytoplasm)
   Genes: lsrF [b1517]

10. 4,5-dihydroxy-2,3-pentanedione cyclization (spontaneous)
   4,5-dihydroxy-2,3-pentanedione => (2R,4S)-2-methyl-2,4-dihydroxydihydrofuran-3-one  (cytoplasm)
   Genes: none (spontaneous)

11. (2R,4S)-2-methyl-2,3,3,4-tetrahydroxytetrahydrofuran synthesis (spontaneous)
   (2R,4S)-2-methyl-2,4-dihydroxydihydrofuran-3-one + H2O => (2R,4S)-2-methyl-2,3,3,4-tetrahydroxytetrahydrofuran  (cytoplasm)
   Genes: none (spontaneous)

12. Methionine synthase, EC 2.1.1.13
   5-Methyltetrahydrofolate + L-Homocysteine => H+ + L-Methionine + 5,6,7,8-Tetrahydrofolate  (cytoplasm)
   Genes: metH [b4019] or metE [b3829]

13. Methionine adenosyltransferase, EC 2.5.1.6
   L-Methionine + ATP + H2O => Phosphate + S-Adenosyl-L-methionine + Diphosphate  (cytoplasm)
   Genes: metK [b2942]

Subsystem: Methionine Metabolism